One subsystem of bsubtilis (hollowjellyfish0405/GEM-Analysis-gapseq-AlphaGEM-Zebrafish), a genome-scale metabolic model of an organism or community that the file does not name: 3 reactions and 5 genes.

- 4-Hydroxy-2-oxoglutarate <-> Pyruvate + Glyoxalate in the cytosol. 4-hydroxy-2-oxoglutarate glyoxylate-lyase (pyruvate-forming) (EC 4.1.3.16, 4.1.2.1, 4.1.2.31), encoded by sp_P50846_P50846.
- (2R)-2-hydroxy-4-oxopentanedioate <-> Pyruvate + Glyoxalate in the cytosol. D-4-Hydroxy-2-oxoglutarate glyoxylate-lyase (EC 4.1.2.55, 4.1.2.14), encoded by sp_Q9KWU4_Q9KWU4 or sp_P50846_P50846.
- 2-Oxoglutarate + (2S,4R)-2-amino-4-hydroxypentanedioate <-> L-Glutamate + (2R)-2-hydroxy-4-oxopentanedioate in the cytosol. L-erythro-4-Hydroxyglutamate:2-oxoglutarate aminotransferase (EC 2.6.1.1), encoded by sp_P16524_P16524 or sp_P53001_P53001 or sp_Q795M6_Q795M6.

Subsystem: trans-4-hydroxy-L-proline degradation I